One subsystem of Model Exported from COBRA Toolbox (emilpaulitz/PCM), a genome-scale metabolic model of an organism or community that the file does not name: 7 reactions and 8 genes.

reaction | equation | compartment | EC | gene rule | PMID
5-O-(1-Carboxyvinyl)-3-phosphoshikimate phosphate-lyase (chorismate-forming) | 5-Enolpyruvyl-shikimate-3-phosphate → Orthophosphate + Chorismate | chloroplast | 4.2.3.5 | ATBla_1_1G44620 | -
Phosphoenolpyruvate:D-erythrose-4-phosphate C-(1-carboxyvinyl)transferase (phosphate hydrolysing, 2-carboxy-2-oxoethyl-forming) | H2O, water + Phosphoenolpyruvate + Erythrose 4-phosphate ⇌ Orthophosphate + 3-Deoxy-D-arabino-heptulosonate-7-phosphate | chloroplast | 2.5.1.54 | ATBla_1_1G30810 or ATBla_1_4G40410 or ATBla_1_4G46870 | -
2-Dehydro-3-deoxy-D-arabino-heptonate 7-phosphate phosphate-lyase (cyclyzing) | 3-Deoxy-D-arabino-heptulosonate-7-phosphate → Orthophosphate + 3-Dehydroquinate | chloroplast | 4.2.3.4 | ATBla_1_5G64880 | -
3-dehydroquinate hydro-lyase | 3-Dehydroquinate ⇌ H2O, water + 3-Dehydroshikimate | chloroplast | 4.2.1.10 | ATBla_1_3G15530 | -
shikimate:NADP+ 3-oxidoreductase | NADPH + H+, proton + 3-Dehydroshikimate → NADP+ + Shikimate | chloroplast | 1.1.1.25, 1.1.1.282 | ATBla_1_3G15530 | -
SA kinase | Adenosine 5-triphosphate + Shikimate → Adenosine 5-diphosphate + H+, proton + Shikimate 3-phosphate | chloroplast | 2.7.1.71 | - | -
phosphoenolpyruvate:3-phosphoshikimate 5-O-(1-carboxyvinyl)-transferase | Phosphoenolpyruvate + Shikimate 3-phosphate ⇌ Orthophosphate + 5-Enolpyruvyl-shikimate-3-phosphate | chloroplast | 2.5.1.19 | ATBla_1_1G44630 or ATBla_1_2G44530 | -

Subsystem: Shikimate Pathway